Arabinose in an organism or community that the file does not name
Subsystem of flattened_model_test (manuelgloeckler/ncmw), a genome-scale metabolic model of an organism or community that the file does not name. It holds 4 reactions and 13 genes.

- H+ [extraorganism] + L-Arabinose_C5H10O5 [extraorganism] <-> H+ [cytosol] + L-Arabinose_C5H10O5 [cytosol]. L-arabinose transport via proton symport (periplasm), encoded by BIFADO_01466 and BIFADO_00904 and BIFADO_00252 and BIFADO_01276 and BIFADO_02235 and BIFADO_01905 and BIFADO_01454 and BIFADO_00636.
- L-Arabinose_C5H10O5 <-> L-Ribulose_C5H10O5 in the cytosol. L-arabinose isomerase, encoded by BIFADO_01579.
- ATP_C10H16N5O13P3 [cytosol] + H2O_H2O [cytosol] + L-Arabinose_C5H10O5 [extraorganism] -> ADP_C10H15N5O10P2 [cytosol] + H+ [cytosol] + Phosphate_H3O4P [cytosol] + L-Arabinose_C5H10O5 [cytosol]. L-arabinose transport via ABC system (periplasm), encoded by BIFADO_01506 and BIFADO_01507 and BIFADO_01508.
- L-Ribulose 5-phosphate_C5H9O8P <-> D-Xylulose 5-phosphate_C5H11O8P in the cytosol. L-ribulose-phosphate 4-epimerase, encoded by BIFADO_01580.

Genes: BIFADO_01466, BIFADO_00904, BIFADO_00252, BIFADO_01276, BIFADO_02235, BIFADO_01905, BIFADO_01454, BIFADO_00636, BIFADO_01506, BIFADO_01507, BIFADO_01508, BIFADO_01579, BIFADO_01580